De Novo Triacylglycerol Biosynthesis TG(a-25:0/i-12:0/i-18:0) (SMP0110872, PW111915)

Organism: Bos taurus
Category: Metabolic
Propagated by homology from PW040185

Description
A triglyceride (TG, triacylglycerol, TAG, or triacylglyceride) is an ester derived from glycerol and three fatty acids. Triglycerides are the main constituents of body fat in humans and other animals, as well as vegetable fat. They are also present in the blood to enable the bidirectional transference of adipose fat and blood glucose from the liver, and are a major component of human skin oils (Wikipedia). De novo biosynthesis of triglycerides is also known as the phosphatidic acid pathway, and it is mainly associated with the liver and adipose tissue. All membrane-localized enzymes are coloured dark green in the image. First, dihydroxyacetone phosphate (or glycerone phosphate) from glycolysis is used by the cytosolic enzyme glycerol-3-phosphate dehydrogenase [NAD(+)] to synthesize sn-glycerol 3-phosphate. Second, the mitochondrial outer membrane enzyme glycerol-3-phosphate acyltransferase esterifies an acyl-group to the sn-1 position of sn-glycerol 3-phosphate to form 1-acyl-sn-glycerol 3-phosphate (lysophosphatidic acid or LPA). The next three steps are localized to the endoplasmic reticulum membrane. The enzyme 1-acyl-sn-glycerol-3-phosphate acyltransferase converts LPA into phosphatidic acid (1,2-diacyl-sn-glycerol 3-phosphate) by esterifying an acyl-group to the sn-2 position of the glycerol backbone. Next, magnesium-dependent phosphatidate phosphatase catalyzes the conversion of phosphatidic acid into diacylglycerol. Last, the enzyme diacylglycerol O-acyltransferase synthesizes triacylglycerol from diacylglycerol and a fatty acyl-CoA.

Reactions and transport
1. NADH + Dihydroxyacetone phosphate + Hydrogen Ion => NAD + Glycerol 3-phosphate; catalyst: Glycerol-3-phosphate dehydrogenase [NAD(+)], cytoplasmic (GPD1)
2. Anteisopentacosanoyl-CoA + Glycerol 3-phosphate => Coenzyme A + LPA(a-25:0/0:0); catalyst: Dihydroxyacetone phosphate acyltransferase (GNPAT)
3. Transport: LPA(a-25:0/0:0) [Mitochondrial Outer Membrane] => LPA(a-25:0/0:0) [Endoplasmic Reticulum Membrane]
4. LPA(a-25:0/0:0) + Isododecanoyl-CoA => Coenzyme A + PA(a-25:0/i-12:0); catalyst: 1-acyl-sn-glycerol-3-phosphate acyltransferase alpha (AGPAT1)
5. Water + PA(a-25:0/i-12:0) => DG(a-25:0/i-12:0/0:0) + Phosphate; catalyst: Lipin 1 (LPIN1)
6. DG(a-25:0/i-12:0/0:0) + Isooctadecanoyl-CoA => Coenzyme A + TG(a-25:0/i-12:0/i-18:0); catalyst: Diacylglycerol O-acyltransferase 1 (DGAT1)

Linked pathways
Glycolysis via Dihydroxyacetone phosphate

Proteins
Glycerol-3-phosphate dehydrogenase [NAD(+)], cytoplasmic (GPD1, Q5EA88); Dihydroxyacetone phosphate acyltransferase (GNPAT, A4IF87); Lipin 1 (LPIN1, E1BPE8); Diacylglycerol O-acyltransferase 1 (DGAT1, Q8MK44); 1-acyl-sn-glycerol-3-phosphate acyltransferase alpha (AGPAT1, Q95JH2)

Metabolites
Anteisopentacosanoyl-CoA; Coenzyme A; DG(a-25:0/i-12:0/0:0); Dihydroxyacetone phosphate; Glycerol 3-phosphate; Hydrogen Ion; Isododecanoyl-CoA; Isooctadecanoyl-CoA; LPA(a-25:0/0:0); NAD; NADH; PA(a-25:0/i-12:0); Phosphate; TG(a-25:0/i-12:0/i-18:0); Water

References
PMID 8944226